Fatty acid biosynthesis in Lactobacillus helveticus
Subsystem of Lactobacillus helveticus CIRM-BIA 951 (Tjmoutinho/Lactobacillus), a genome-scale metabolic model of Lactobacillus helveticus. It holds 18 reactions and 4 genes.
The model file names no subsystems; reactions are grouped by the subsystem or pathway that their identifiers have in BiGG, VMH, KEGG or MetaCyc, so a group may be only a fragment of its pathway.

1. Dodecanoyl-[acyl-carrier protein]:malonyl-CoA C-acyltransferase(decarboxylating, oxoacyl- and enoyl-reducing) (rxn05324_c), EC 1.3.1.9, 2.3.1.86
   NADH + 2 H+ + (2E)-Dodecenoyl-[acp] => NAD + Dodecanoyl-ACP  (cytosol)
   Genes: 1226334_._3_._peg_._381

2. dodecanoyl-[acyl-carrier-protein]:malonyl-[acyl-carrier-protein] C-acyltransferase (decarboxylating) (rxn05345_c), EC 2.3.1.179, 2.3.1.180, 2.3.1.41
   Dodecanoyl-ACP + Malonyl-acyl-carrierprotein- => CO2 + 3-oxotetradecanoyl-acp + ACP  (cytosol)
   Genes: 1226334_._3_._peg_._371 and 1226334_._3_._peg_._375

3. [Acyl-carrier-protein] acetyltransferase (rxn05458_c)
   CoA + H+ + hexadecanoyl-acp <=> Palmitoyl-CoA + ACP  (cytosol)
   Genes: 1226334_._3_._peg_._373

4. Malonyl-CoA:[acyl-carrier-protein] S-malonyltransferase (rxn05465_c), EC 2.3.1.39, 2.3.1.85, 2.3.1.86
   H+ + Malonyl-CoA + ACP <=> CoA + Malonyl-acyl-carrierprotein-  (cytosol)
   Genes: 1226334_._3_._peg_._373

5. butyryl-[acyl-carrier protein]:malonyl-[acyl-carrier-protein] C-acyltransferase (decarboxylating) (rxn05346_c), EC 2.3.1.179, 2.3.1.180, 2.3.1.41
   Butyryl-ACP + Malonyl-acyl-carrierprotein- => CO2 + 3-Oxohexanoyl-[acp] + ACP  (cytosol)
   Genes: 1226334_._3_._peg_._371 and 1226334_._3_._peg_._375

6. acetyl-CoA:[acyl-carrier-protein] S-acetyltransferase (rxn05349_c), EC 2.3.1.179, 2.3.1.180, 2.3.1.38
   Acetyl-CoA + ACP <=> CoA + Acetyl-ACP  (cytosol)
   Genes: 1226334_._3_._peg_._371 and 1226334_._3_._peg_._375

7. Acyl-[acyl-carrier-protein]:malonyl-[acyl-carrier-protein] C-acyltransferase (decarboxylating) (rxn05347_c), EC 2.3.1.179, 2.3.1.180, 2.3.1.41
   Malonyl-acyl-carrierprotein- + Acetyl-ACP => CO2 + Acetoacetyl-ACP + ACP  (cytosol)
   Genes: 1226334_._3_._peg_._371 and 1226334_._3_._peg_._375

8. hexanoyl-[acyl-carrier protein]:malonyl-[acyl-carrier-protein] C-acyltransferase (decarboxylating) (rxn05350_c), EC 2.3.1.179, 2.3.1.180, 2.3.1.41
   H+ + Hexanoyl-ACP + Malonyl-acyl-carrierprotein- => CO2 + 3-oxooctanoyl-acp + ACP  (cytosol)
   Genes: 1226334_._3_._peg_._371 and 1226334_._3_._peg_._375

9. Decanoyl-[acyl-carrier protein]:malonyl-[acyl-carrier-protein] C-acyltransferase (decarboxylating) (rxn05348_c), EC 2.3.1.179, 2.3.1.180, 2.3.1.41
   Decanoyl-ACP + Malonyl-acyl-carrierprotein- => CO2 + 3-oxododecanoyl-acp + ACP  (cytosol)
   Genes: 1226334_._3_._peg_._371 and 1226334_._3_._peg_._375

10. Tetradecanoyl-[acyl-carrier protein]:malonyl-[acyl-carrier-protein] C-acyltransferase (decarboxylating) (rxn05344_c), EC 2.3.1.179, 2.3.1.180, 2.3.1.41
   Myristoyl-ACP + Malonyl-acyl-carrierprotein- => CO2 + 3-oxohexadecanoyl-acp + ACP  (cytosol)
   Genes: 1226334_._3_._peg_._371 and 1226334_._3_._peg_._375

11. Octanoyl-[acyl-carrier protein]:malonyl-[acyl-carrier-protein] C-acyltransferase (decarboxylating) (rxn05343_c), EC 2.3.1.179, 2.3.1.180, 2.3.1.41
   Octanoyl-ACP + Malonyl-acyl-carrierprotein- => CO2 + 3-oxodecanoyl-acp + ACP  (cytosol)
   Genes: 1226334_._3_._peg_._371 and 1226334_._3_._peg_._375

12. Decanoyl-[acyl-carrier protein]:malonyl-CoA C-acyltransferase(decarboxylating, oxoacyl- and enoyl-reducing) (rxn05327_c), EC 1.3.1.9, 2.3.1.86
   NADH + 2 H+ + (2E)-Decenoyl-[acp] => NAD + Decanoyl-ACP  (cytosol)
   Genes: 1226334_._3_._peg_._381

13. Butyryl-[acyl-carrier protein]:malonyl-CoA C-acyltransferase(decarboxylating, oxoacyl- and enoyl-reducing) (rxn05322_c), EC 1.3.1.9, 2.3.1.86
   NADH + 2 H+ + But-2-enoyl-[acyl-carrier protein] => NAD + Butyryl-ACP  (cytosol)
   Genes: 1226334_._3_._peg_._381

14. rxn07579 (rxn07579_c), EC 1.3.1.-, 1.3.1.9
   NADH + H+ + (2E)-Octadecenoyl-[acp] <=> NAD + Stearoyl-[acyl-carrier protein]  (cytosol)
   Genes: 1226334_._3_._peg_._381

15. Octanoyl-[acyl-carrier protein]:malonyl-CoA C-acyltransferase(decarboxylating, oxoacyl- and enoyl-reducing) (rxn05325_c), EC 1.3.1.9, 2.3.1.86
   NADH + H+ + (2E)-Octenoyl-[acp] => NAD + Octanoyl-ACP  (cytosol)
   Genes: 1226334_._3_._peg_._381

16. Hexadecanoyl-[acyl-carrier protein]:malonyl-CoA C-acyltransferase(decarboxylating, oxoacyl- and enoyl-reducing) (rxn05328_c), EC 1.3.1.9, 2.3.1.86
   NADH + H+ + (2E)-Hexadecenoyl-[acp] => NAD + hexadecanoyl-acp  (cytosol)
   Genes: 1226334_._3_._peg_._381

17. Tetradecanoyl-[acyl-carrier protein]:malonyl-CoA C-acyltransferase(decarboxylating, oxoacyl- and enoyl-reducing) (rxn05323_c), EC 1.3.1.9, 2.3.1.86
   NADH + 2 H+ + (2E)-Tetradecenoyl-[acp] => NAD + Myristoyl-ACP  (cytosol)
   Genes: 1226334_._3_._peg_._381

18. Hexanoyl-[acyl-carrier protein]:malonyl-CoA C-acyltransferase(decarboxylating, oxoacyl- and enoyl-reducing) (rxn05326_c), EC 1.3.1.9, 2.3.1.86
   NADH + H+ + (2E)-Hexenoyl-[acp] => NAD + Hexanoyl-ACP  (cytosol)
   Genes: 1226334_._3_._peg_._381

Genes: 1226334_._3_._peg_._371, 1226334_._3_._peg_._375, 1226334_._3_._peg_._381, 1226334_._3_._peg_._373